# Butanoate metabolism - Bacillus sp. 1s-1
KEGG pathway bacj00650
Organism: Bacillus sp. 1s-1 (Prokaryotes > Bacteria > Bacilli > Bacillus)
Derived from the reference map by orthology, which does not show that the pathway is active here.
Only part of this genome's gene assignments is listed here.
Class: Metabolism > Carbohydrate metabolism

Reactions:
  Succinate semialdehyde => Succinate. Succinate semialdehyde + NAD+ + H2O <=> Succinate + NADH + H+ (R00713, EC 1.2.1.16). Catalysed by succinate-semialdehyde dehydrogenase / glutarate-semialdehyde dehydrogenase: gabD (CJO35_02435).
  Succinate semialdehyde => Succinate. Succinate semialdehyde + NADP+ + H2O <=> Succinate + NADPH + H+ (R00714, EC 1.2.1.16, 1.2.1.79). Catalysed by succinate-semialdehyde dehydrogenase / glutarate-semialdehyde dehydrogenase: gabD.
  Pyruvate => Acetyl-CoA. Acetyl-CoA + Formate <=> CoA + Pyruvate (R00212, EC 2.3.1.54). Catalysed by formate C-acetyltransferase: pflB (CJO35_10560).
  Pyruvate => (S)-2-Acetolactate. (S)-2-Acetolactate + CO2 <=> 2 Pyruvate (R00226, EC 2.2.1.6). Catalysed by acetolactate synthase I/III small subunit: ilvN (CJO35_14755).
